Pyruvate metabolism in Borrelia crocidurae str. Achema
Subsystem of 1155096.3 (emmamglass/PATHGENN), a genome-scale metabolic model of Borrelia crocidurae str. Achema. It holds 3 reactions and 3 genes.
The model file names no subsystems; reactions are grouped by the subsystem or pathway that their identifiers have in BiGG, VMH, KEGG or MetaCyc, so a group may be only a fragment of its pathway.
The model names genes by KEGG entries, such as bcw:Q7M_357. These are probably homologs, not this organism's own genes.

1. NTP:pyruvate O2-phosphotransferase, EC 2.7.1.40
   NTP + Pyruvate <=> NDP + Phosphoenolpyruvate + H+  (cytosol)
   Genes: bcw:Q7M_357

2. Acylphosphatase, EC 3.6.1.7
   H2O + Acetylphosphate => Acetate + Phosphate + H+  (cytosol)
   Genes: bdu:BDU_13012

3. Glyoxalase Ii, EC 3.1.2.6
   (R)-S-Lactoylglutathione + H2O <=> GSH + D-Lactate + H+  (cytosol)
   Genes: bcg:BCG9842_B1732